ecoli (jotech/gapseq): succinate to plastoquinol oxidase
Organism: an organism or community that the file does not name
7 reactions and 6 genes.

1. fumarate reductase (rxn08527_c0), EC 1.3.5.1
   Fumarate + Menaquinol 8 => Succinate + Menaquinone 8  (cytosol)
   Genes: (NP_415251.1 or NP_417069.1 or NP_418577.1 or NP_418578.1) and NP_418575.1 and NP_418576.1

2. fumarate reductase complex (i.e. FRD, involved in anaerobic respiration, repressed in aerobic respiration) (rxn09272_c0), EC 1.3.5.1
   Succinate + Ubiquinone-8 => Fumarate + Ubiquinol-8  (cytosol)
   Genes: (NP_415251.1 or NP_417069.1 or NP_418577.1 or NP_418578.1) and NP_418575.1 and NP_418576.1

3. fumarate reductase (rxn08528_c0), EC 1.3.5.1
   Fumarate + 2-Demethylmenaquinol 8 => Succinate + 2-Demethylmenaquinone 8  (cytosol)
   Genes: (NP_415251.1 or NP_417069.1 or NP_418577.1 or NP_418578.1) and NP_418575.1 and NP_418576.1

4. Succinic dehydrogenase (rxn09417_c0), EC 1.3.5.1
   Succinate + Ubiquinone-6 => Fumarate + Ubiquinol-6  (cytosol)
   Genes: (NP_415251.1 or NP_417069.1 or NP_418577.1 or NP_418578.1) and NP_418575.1 and NP_418576.1

5. fumarate reductase (rxn10619_c0), EC 1.3.5.1
   Fumarate + Menaquinol6 => Succinate + Menaquinone6  (cytosol)
   Genes: (NP_415251.1 or NP_417069.1 or NP_418577.1 or NP_418578.1) and NP_418575.1 and NP_418576.1

6. succinate dehydrogenase (menaquinol 7:0 proton) (rxn13706_c0), EC 1.3.5.1
   Fumarate [cytosol] + mql7 [extracellular space] <=> Succinate [cytosol] + Menaquinone 7 [extracellular space]
   Genes: (NP_415251.1 or NP_417069.1 or NP_418577.1 or NP_418578.1) and NP_418575.1 and NP_418576.1

7. succinate dehydrogenase (methylmenaquinol 7: 0proton) (rxn13707_c0), EC 1.3.5.1
   Fumarate [cytosol] + methymenaquinol 7 [extracellular space] => Succinate [cytosol] + methylmenaquinone 7 [extracellular space]
   Genes: (NP_415251.1 or NP_417069.1 or NP_418577.1 or NP_418578.1) and NP_418575.1 and NP_418576.1